Oxydoreduction balance in an organism or community that the file does not name
Subsystem of iJL208 with inactive CHTNDAe (jclachance/iJL208), a genome-scale metabolic model of an organism or community that the file does not name. It holds 3 reactions and 2 genes.

1. L methionine S oxide reductase trdrd
   L Methionine S oxide + Reduced thioredoxin -> H2O + L-Methionine + Oxidized thioredoxin  (cytosol)
   Genes: Mfl050

2. L methionine S oxide reductase H2O2
   Hydrogen peroxide + L-Methionine -> H2O + L Methionine S oxide  (cytosol)
   Genes: Mfl050

3. thioredoxin reductase (NADPH), EC 1.6.4.5, 1.8.1.9
   H+ + Nicotinamide adenine dinucleotide phosphate - reduced + Oxidized thioredoxin -> Nicotinamide adenine dinucleotide phosphate + Reduced thioredoxin  (cytosol)
   Genes: Mfl064